The Consensus Genome-Scale Metabolic Model of Yeast (hongzhonglu/digital_cell_course): Steroid biosynthesis
Organism: Saccharomyces cerevisiae S288C
30 reactions and 17 genes.

- oleoyl-CoA + ergosterol => CoA + ergosteryl oleate in the endoplasmic reticulum membrane. acyl-CoA:sterol acyltransferase (oleoyl-CoA:ergosterol), ER membrane (EC 2.3.1.26), encoded by ARE1 or ARE2. PMID 10672016. rxnDirection curated (PR #227)
- fecosterol => episterol in the cytoplasm. C-8 sterol isomerase (EC 5.-.-.-), encoded by ERG2.
- episterol + H+ + NADPH + oxygen => ergosta-5,7,24(28)-trien-3beta-ol + 2 H2O + NADP(+) in the cytoplasm. C-5 sterol desaturase (EC 1.14.19.20), encoded by ERG3.
- ergosta-5,7,24(28)-trien-3beta-ol + H+ + NADPH + oxygen => ergosta-5,7,22,24(28)-tetraen-3beta-ol + 2 H2O + NADP(+) in the cytoplasm. C-22 sterol desaturase (NADP) (EC 1.14.19.41), encoded by ERG5.
- NADP(+) + zymosterol intermediate 1c => CO2 + NADPH + zymosterol intermediate 2 in the cytoplasm. C-3 sterol dehydrogenase (EC 1.1.1.170), encoded by ERG26. PMID 22194828. model.S(601,210) curated (PR #222)
- H+ + NADPH + zymosterol intermediate 2 => NADP(+) + zymosterol in the cytoplasm. C-3 sterol keto reductase (zymosterol) (EC 1.1.1.270), encoded by ERG27.
- oxygen + S-adenosyl-L-methionine + zymosterol => ergosta-5,7,22,24(28)-tetraen-3beta-ol + H+ + 2 H2O + S-adenosyl-L-homocysteine in the cytoplasm. cholestenol delta-isomerase, lumped reaction, no gene assigned.
- ergosta-5,7,22,24(28)-tetraen-3beta-ol + H+ + NADPH => ergosterol + NADP(+) in the endoplasmic reticulum. C-s24 sterol reductase (EC 1.3.1.71), encoded by ERG4.
- (S)-2,3-epoxysqualene => lanosterol in the cytoplasm. lanosterol synthase (EC 5.4.99.7), encoded by ERG7.
- 2 H+ + lanosterol + 3 NADPH + 3 oxygen => 4,4-dimethyl-5alpha-cholesta-8,14,24-trien-3beta-ol + formate + 4 H2O + 3 NADP(+) in the cytoplasm. cytochrome P450 lanosterol 14-alpha-demethylase (NADP) (EC 1.14.13.70, 1.6.2.4), encoded by ERG11 and NCP1. PMID 10622712.
- 4,4-dimethyl-5alpha-cholesta-8,14,24-trien-3beta-ol + H+ + NADPH => 14-demethyllanosterol + NADP(+) in the cytoplasm. C-14 sterol reductase (EC 1.3.1.70), encoded by ERG24.
- 14-demethyllanosterol [cytoplasm] + 5 H+ [cytoplasm] + 3 oxygen [cytoplasm] + 6 Ferrocytochrome b5 [endoplasmic reticulum membrane] => 4beta-methylzymosterol-4alpha-carboxylic acid [cytoplasm] + 4 H2O [cytoplasm] + 6 Ferricytochrome b5 [endoplasmic reticulum membrane]. C-4 sterol methyl oxidase (4,4-dimethylzymosterol) (EC 1.14.13.72), encoded by ERG25. model.S(601,217) curated (PR #222)
- 4beta-methylzymosterol-4alpha-carboxylic acid + NAD => 3-dehydro-4-methylzymosterol + CO2 + NADH in the cytoplasm. C-3 sterol dehydrogenase (4-methylzymosterol) (EC 1.1.1.170), encoded by ERG26. model.S(601,211) curated (PR #222)
- 3-dehydro-4-methylzymosterol + H+ + NADPH => 4alpha-methylzymosterol + NADP(+) in the cytoplasm. C-3 sterol keto reductase (4-methylzymosterol) (EC 1.1.1.270), encoded by ERG27.
- 4alpha-methylzymosterol + H+ + NADPH + oxygen => H2O + NADP(+) + zymosterol intermediate 1a in the cytoplasm. C-4 methyl sterol oxidase (EC 1.14.13.72), encoded by ERG25.
- H+ + NADPH + oxygen + zymosterol intermediate 1a => 2 H2O + NADP(+) + zymosterol intermediate 1b in the cytoplasm. C-4 methyl sterol oxidase (EC 1.14.13.72), encoded by ERG25.
- NADPH + oxygen + zymosterol intermediate 1b => H2O + NADP(+) + zymosterol intermediate 1c in the cytoplasm. C-4 methyl sterol oxidase (EC 1.14.13.72), encoded by ERG25. PMID 22194828. model.S(601,216) curated (PR #222)
- H+ + NADH + oxygen + squalene => (S)-2,3-epoxysqualene + H2O + NAD in the endoplasmic reticulum. squalene epoxidase (NAD) (EC 1.14.14.17), encoded by ERG1. PMID 10622712.
- H+ + NADPH + oxygen + squalene => (S)-2,3-epoxysqualene + H2O + NADP(+) in the endoplasmic reticulum. squalene epoxidase (NADP) (EC 1.14.14.17), encoded by ERG1. PMID 10622712.
- 2 farnesyl diphosphate + H+ + NADPH => 2 diphosphate + NADP(+) + squalene in the cytoplasm. squalene synthase (EC 2.5.1.21), encoded by ERG9.
- ergosteryl palmitoleate + H2O => ergosterol + H+ + palmitoleate in the lipid particle. ergosteryl ester hydrolase (16:1), lipid particle (EC 3.1.1.13), encoded by TGL1 or YEH1. PMID 16835446, 14640980.
- H2O + ergosteryl oleate => ergosterol + H+ + oleate in the lipid particle. ergosteryl ester hydrolase (18:1), lipid particle (EC 3.1.1.13), encoded by TGL1 or YEH1. PMID 16835446, 14640980.
- H2O + episteryl palmitoleate => H+ + palmitoleate + episterol in the lipid particle. episteryl ester hydrolase (16:1), lipid particle (EC 3.1.1.13), encoded by YEH1. PMID 16835446.
- H2O + episteryl oleate => H+ + oleate + episterol in the lipid particle. episteryl ester hydrolase (18:1), lipid particle (EC 3.1.1.13), encoded by YEH1. PMID 16835446.
- H2O + fecosteryl palmitoleate => fecosterol + H+ + palmitoleate in the lipid particle. fecosteryl ester hydrolase (16:1), lipid particle (EC 3.1.1.13), encoded by YEH1. PMID 16835446.
- H2O + fecosteryl oleate => fecosterol + H+ + oleate in the lipid particle. fecosteryl ester hydrolase (18:1), lipid particle (EC 3.1.1.13), encoded by YEH1. PMID 16835446.
- H2O + lanosteryl palmitoleate => H+ + palmitoleate + lanosterol in the lipid particle. lanosteryl ester hydrolase (16:1), lipid particle (EC 3.1.1.13), encoded by YEH1. PMID 16835446.
- H2O + lanosteryl oleate => H+ + oleate + lanosterol in the lipid particle. lanosteryl ester hydrolase (18:1), lipid particle (EC 3.1.1.13), encoded by YEH1. PMID 16835446.
- H2O + zymosteryl palmitoleate => H+ + zymosterol + palmitoleate in the lipid particle. zymosteryl ester hydrolase (16:1), lipid particle (EC 3.1.1.13), encoded by YEH1. PMID 16835446.
- H2O + zymosteryl oleate => H+ + zymosterol + oleate in the lipid particle. zymosteryl ester hydrolase (18:1), lipid particle (EC 3.1.1.13), encoded by YEH1. PMID 16835446.

Genes: ARE1, ARE2, ERG24, ERG5, ERG26, ERG27, ERG25, ERG3, ERG2, ERG4, ERG11, NCP1, ERG7, ERG1, ERG9, TGL1, YEH1